# Cardiolipin Biosynthesis CL(15:0/a-15:0/19:0/24:0) (PW224090)

Organism: Homo sapiens
Category: Metabolic

## Description
Cardiolipin (CL) is an important component of the inner mitochondrial membrane where it constitutes about 20% of the total lipid composition. It is essential for the optimal function of numerous enzymes that are involved in mitochondrial energy metabolism (Wikipedia). Cardiolipin biosynthesis occurs mainly in the mitochondria, but there also exists an alternative synthesis route for CDP-diacylglycerol that takes place in the endoplasmic reticulum. This second route may supplement this pathway. All membrane-localized enzymes are coloured dark green in the image. First, dihydroxyacetone phosphate (or glycerone phosphate) from glycolysis is used by the cytosolic enzyme glycerol-3-phosphate dehydrogenase [NAD(+)] to synthesize sn-glycerol 3-phosphate. Second, the mitochondrial outer membrane enzyme glycerol-3-phosphate acyltransferase esterifies an acyl-group to the sn-1 position of sn-glycerol 3-phosphate to form 1-acyl-sn-glycerol 3-phosphate (lysophosphatidic acid or LPA). Third, the enzyme 1-acyl-sn-glycerol-3-phosphate acyltransferase converts LPA into phosphatidic acid (PA or 1,2-diacyl-sn-glycerol 3-phosphate) by esterifying an acyl-group to the sn-2 position of the glycerol backbone. PA is then transferred to the inner mitochondrial membrane to continue cardiolipin synthesis. Fourth, magnesium-dependent phosphatidate cytidylyltransferase catalyzes the conversion of PA into CDP-diacylglycerol. Fifth, CDP-diacylglycerol--glycerol-3-phosphate 3-phosphatidyltransferase synthesizes phosphatidylglycerophosphate (PGP). Sixth, phosphatidylglycerophosphatase and protein-tyrosine phosphatase dephosphorylates PGP to form phosphatidylglycerol (PG). Last, cardiolipin synthase catalyzes the synthesis of cardiolipin by transferring a phosphatidyl group from a second CDP-diacylglycerol to PG. It requires a divalent metal cation cofactor.

## Proteins
Glycerol-3-phosphate dehydrogenase [NAD(+)], cytoplasmic (GPD1, P21695); 1-Acyl-sn-glycerol-3-phosphate acyltransferase epsilon (AGPAT5, Q9NUQ2); Phosphatidate cytidylyltransferase 2 (CDS2, O95674); CDP-diacylglycerol--glycerol-3-phosphate 3-phosphatidyltransferase, mitochondrial (PGS1, Q32NB8); Phosphatidylglycerophosphatase and protein-tyrosine phosphatase 1 (PTPMT1, Q8WUK0); Cardiolipin synthase (CRLS1, Q9UJA2); Glycerol-3-phosphate acyltransferase

## Genes in the diagram
GPAM

## Metabolites
CDP-DG(15:0/15:0); Coenzyme A; Cytidine monophosphate; Cytidine triphosphate; Dihydroxyacetone phosphate; Glycerol 3-phosphate; Hydrogen Ion; LysoPA(15:0/0:0); NAD; NADH; Oleoyl-CoA; PA(15:0/15:0); PG(16:0/16:0); PGP(15:0/15:0); Phosphate; Pyrophosphate; Tetradecanoyl-CoA ; Water

## Reactions among these elements
1. Dihydroxyacetone phosphate + NADH => Glycerol 3-phosphate + NAD; catalyst: Glycerol-3-phosphate dehydrogenase [NAD(+)], cytoplasmic (GPD1)
2. CDP-DG(15:0/15:0) + Glycerol 3-phosphate => PGP(15:0/15:0) + Cytidine monophosphate; catalyst: CDP-diacylglycerol--glycerol-3-phosphate 3-phosphatidyltransferase, mitochondrial

## References
PMID 16678169, PMID 21173190, PMID 22409430, PMID 18238778, PMID 16460752